Tyrosine metabolism in Mycobacterium tuberculosis H37Rv
Subsystem of Path2Models BMID000000140663, a genome-scale metabolic model of Mycobacterium tuberculosis H37Rv. It holds 21 reactions and 42 genes.
The model assigns no subsystems; reactions are grouped by the KEGG pathway of their KEGG reaction, so a group may be only a fragment of its pathway. Arrows are two-way because the pipeline did not curate directions.

reaction | equation | compartment | EC | gene rule | PMID
Succinate-semialdehyde:NADP+ oxidoreductase | 2 H(+) + succinate(2-) + NADPH <=> 4-oxobutanoate + H2O + NADP(+) | intracellular | 1.2.1.16, 1.2.1.79 | gabD1 [Rv0234c] or gabD2 [Rv1731] | -
Succinate-semialdehyde:NAD+ oxidoreductase | 2 H(+) + NADH(2-) + succinate(2-) <=> 4-oxobutanoate + H2O + NAD(+) | intracellular | 1.2.1.16, 1.2.1.24 | gabD1 [Rv0234c] or gabD2 [Rv1731] | -
3,4-dihydroxyphenylethyleneglycol:NAD+ oxidoreductase | 3,4-dihydroxyphenylethyleneglycol + NAD(+) <=> H(+) + NADH(2-) + 3,4-dihydroxymandelaldehyde | intracellular | 1.1.1.1 | adhE1 [Rv0162c] or adhB [Rv0761c] or adh [Rv1530] or adhA [Rv1862] or adhD [Rv3086] | -
4-[(1R)-2-Amino-1-hydroxyethyl]-1,2-benzenediol:oxygen oxidoreductase(deaminating)(flavin-containing) | H(+) + H2O + dioxygen + noradrenaline <=> H(+) + NH4(+) + 3,4-dihydroxymandelaldehyde + hydrogen peroxide | intracellular | 1.4.3.4 | aofH [Rv3170] | -
4-[(1R)-1-Hydroxy-2-(methylamino)ethyl]-1,2-benzenediol:oxygen oxidoreductase(deaminating)(flavin-containing) | H2O + R-adrenaline + dioxygen <=> 3,4-dihydroxymandelaldehyde + hydrogen peroxide + methylammonium | intracellular | 1.4.3.4 | aofH [Rv3170] | -
L-Metanephrine:oxygen oxidoreductase (deaminating) (flavin-containing) | H(+) + H2O + dioxygen + Metanephrine <=> H(+) + 3-methoxy-4-hydroxyphenylglycolaldehyde + hydrogen peroxide + methylammonium | intracellular | 1.4.3.4 | aofH [Rv3170] | -
L-Normetanephrine:oxygen oxidoreductase (deaminating) (copper-containing) | H2O + dioxygen + L-Normetanephrine <=> NH4(+) + 3-methoxy-4-hydroxyphenylglycolaldehyde + hydrogen peroxide | intracellular | 1.4.3.4 | aofH [Rv3170] | -
4-(2-Aminoethyl)-1,2-benzenediol:oxygen oxidoreductase(deaminating)(flavin-containing) | H2O + dopamine + dioxygen <=> 3,4-dihydroxyphenylacetaldehyde + NH4(+) + hydrogen peroxide | intracellular | 1.4.3.21, 1.4.3.4, 1.4.3.6, 1.4.9.2 | aofH [Rv3170] | -
3-Methoxytyramine:oxygen oxidoreductase (deaminating) (copper-containing) | H2O + 3-methoxytyramine + dioxygen <=> NH4(+) + hydrogen peroxide + (4-hydroxy-3-methoxyphenyl)acetaldehyde | intracellular | 1.4.3.4 | aofH [Rv3170] | -
Tyramine:oxygen oxidoreductase(deaminating)(flavin-containing) | H2O + dioxygen + tyramine <=> NH4(+) + hydrogen peroxide + (4-hydroxyphenyl)acetaldehyde | intracellular | 1.4.3.21, 1.4.3.22, 1.4.3.4, 1.4.3.6, 1.4.9.2 | aofH [Rv3170] | -
L-Tyrosine:oxygen oxidoreductase (deaminating) | H(+) + H2O + dioxygen + L-tyrosine zwitterion <=> H(+) + NH4(+) + 3-(4-hydroxyphenyl)pyruvate + hydrogen peroxide | intracellular | 1.4.3.2 | hisC1 [Rv1600] or hisC2 [Rv3772] | -
L-tyrosine:2-oxoglutarate aminotransferase | 2-oxoglutarate + L-tyrosine zwitterion <=> 3-(4-hydroxyphenyl)pyruvate + L-glutamate | intracellular | 2.6.1.1, 2.6.1.5, 2.6.1.57, 2.6.1.9 | hisC1 [Rv1600] or hisC2 [Rv3772] | -
L-tyrosine:pyruvate aminotransferase | pyruvate + L-tyrosine zwitterion <=> 3-(4-hydroxyphenyl)pyruvate + L-alanine zwitterion | intracellular | 2.6.1.58 | hisC1 [Rv1600] or hisC2 [Rv3772] | -
S-Adenosyl-L-methionine:catechol O-methyltransferase | 2 H(+) + S-adenosyl-L-homocysteine + L-Normetanephrine <=> H(+) + S-adenosyl-L-methionine + noradrenaline | intracellular | 2.1.1.6 | Rv1703c | -
S-Adenosyl-L-methionine:catechol O-methyltransferase | 2 H(+) + S-adenosyl-L-homocysteine + Metanephrine <=> H(+) + S-adenosyl-L-methionine + R-adrenaline | intracellular | 2.1.1.6 | Rv1703c | -
S-Adenosyl-L-methionine:catechol O-methyltransferase | 2 H(+) + S-adenosyl-L-homocysteine + vanillylmandelate <=> H(+) + S-adenosyl-L-methionine + 3,4-dihydroxymandelate | intracellular | 2.1.1.6 | Rv1703c | -
S-Adenosyl-L-methionine:catechol O-methyltransferase | H(+) + S-adenosyl-L-homocysteine + 3-methoxy-4-hydroxyphenylglycol <=> S-adenosyl-L-methionine + 3,4-dihydroxyphenylethyleneglycol | intracellular | 2.1.1.6 | Rv1703c | -
S-Adenosyl-L-methionine:catechol O-methyltransferase | H(+) + S-adenosyl-L-homocysteine + homovanillate <=> S-adenosyl-L-methionine + (3,4-dihydroxyphenyl)acetate | intracellular | 2.1.1.6 | Rv1703c | -
S-Adenosyl-L-methionine:catechol O-methyltransferase | H(+) + S-adenosyl-L-homocysteine + 3-methoxytyramine <=> S-adenosyl-L-methionine + dopamine | intracellular | 2.1.1.6 | Rv1703c | -
R03943 | H(+) + S-adenosyl-L-homocysteine + Hordenine <=> S-adenosyl-L-methionine + N-methyltyraminium | intracellular | 2.1.1.- | Rv0089 or Rv0187 or Rv0213c or Rv0224c or Rv0520 or Rv0521 or Rv0560c or Rv0881 or omt [Rv1153c] or Rv1220c or Rv1403c or Rv1405c or Rv1498c or Rv1523 or erm(37) [Rv1988] or Rv2622 or Rv2689c or Rv2952 or Rv2959c or Rv2966c or Rv3204 or Rv3263 or Rv3322c or Rv3342 | -
R04777 | H(+) + CoA + p-Hydroxyphenylacetylglycine <=> glycine + 4-Hydroxyphenylacetyl-CoA | intracellular | 2.3.1.- | Rv0111 or Rv0133 or Rv0228 or Rv0517 or Rv1254 or Rv3034c or Rv3216 | -

Genes: gabD1, gabD2, aofH, Rv1703c, adhE1, adhB, adh, adhA, adhD, Rv0111, Rv0133, Rv0228, Rv0517, Rv1254, Rv3034c, Rv3216, hisC1, hisC2, Rv0089, Rv0187, Rv0213c, Rv0224c, Rv0520, Rv0521, Rv0560c, Rv0881, omt, Rv1220c, Rv1403c, Rv1405c, Rv1498c, Rv1523, erm(37), Rv2622, Rv2689c, Rv2952, Rv2959c, Rv2966c, Rv3204, Rv3263, Rv3322c, Rv3342